Vitamin B2 metabolism in Bifidobacterium breve MCC 1605
Subsystem of AGORA2 Bifidobacterium breve MCC 1605, a genome-scale metabolic model of Bifidobacterium breve MCC 1605, version 2.01. It holds 5 reactions and 6 genes.

1. Ferroxidase, EC 1.16.3.1
   4 Fe2+ + 4 H+ + O2 => 4 Fe3+ + 2 H2O  (cytosol)
   Genes: BBM1605_RS09950 or BBM1605_RS08160
   MetaNetX MNXR2250

2. GTP diphosphokinase, EC 2.7.6.5
   ATP + GTP => AMP + Guanosine 3-diphosphate 5-triphosphate + H+  (cytosol)
   Genes: BBM1605_RS01585 or BBM1605_RS07565
   MetaNetX MNXR69192

3. 5-Nucleotidase (dTMP), EC 3.1.3.35, 3.1.3.5, 3.1.3.89
   H2O + NMN => phosphate + N-Ribosylnicotinamide  (cytosol)
   Genes: BBM1605_RS07130
   MetaNetX MNXR15016

4. Riboflavin Kinase, EC 2.7.1.26
   ATP + Riboflavin => ADP + FMN + H+  (cytosol)
   Genes: BBM1605_RS04070 and BBM1605_RS04070
   KEGG R00549; MetaNetX MNXR103429

5. FMN Adenylyltransferase, EC 2.7.7.2
   ATP + FMN + H+ => FAD + Diphosphate  (cytosol)
   Genes: BBM1605_RS04070 and BBM1605_RS04070
   Rhea 17240; KEGG R00161; MetaNetX MNXR95501

Genes: BBM1605_RS09950, BBM1605_RS08160, BBM1605_RS04070, BBM1605_RS01585, BBM1605_RS07565, BBM1605_RS07130